BiGGr 562_58214: Cofactor and Prosthetic Group Metabolism
Organism: Escherichia coli (genome 562.58214)
5 reactions and 7 genes.
The model file names no subsystems; reactions are grouped by the subsystem or pathway that their identifiers have in BiGG, VMH, KEGG or MetaCyc, so a group may be only a fragment of its pathway.

1. riboflavin synthase
   5-amino-6-(D-ribitylamino)uracil + (2S)-2-hydroxy-3-oxobutyl phosphate(2-) → 6,7-dimethyl-8-(1-D-ribityl)lumazine + 2 H2O + phosphate  (cytosol)
   Genes: FOMECMBE_01713

2. pyridoxal kinase
   ATP(4-) + pyridoxal → ADP(3-) + hydron + pyridoxal 5'-phosphate(2-)  (cytosol)
   Genes: FOMECMBE_04225 or FOMECMBE_00485

3. superoxide dismutase
   2 hydron + 2 superoxide → hydrogen peroxide + dioxygen  (cytosol)
   Genes: FOMECMBE_02684 or FOMECMBE_00465

4. hydroxyethylthiazole kinase
   5-(2-hydroxyethyl)-4-methylthiazole + ATP(4-) → 4-methyl-5-(2-phosphonatooxyethyl)thiazole(2-) + ADP(3-) + hydron  (cytosol)
   Genes: FOMECMBE_04523

5. phosphopantothenate-cysteine ligase
   (R)-4'-phosphonatopantothenate(3-) + CTP(4-) + L-cysteine zwitterion → N-[(R)-4-phosphonatopantothenoyl]-L-cysteinate(3-) + cytidine 5'-monophosphate(2-) + hydron + diphosphate(3-)  (cytosol)
   Genes: FOMECMBE_02965

Genes: FOMECMBE_01713, FOMECMBE_04225, FOMECMBE_00485, FOMECMBE_04523, FOMECMBE_02965, FOMECMBE_02684, FOMECMBE_00465